Sulfur cycle - Hymenobacter psoromatis
KEGG pathway hyp01320
Organism: Hymenobacter psoromatis (Prokaryotes > Bacteria > Bacteroidota > Hymenobacter)
The steps and any description are KEGG's general ones. This genome's genes are matched to them by orthology.
Class: Pathway map

Reactions
Thiosulfate => Tetrathionate. 2 Thiosulfate + 2 Ferricytochrome c <=> Tetrathionate + 2 Ferrocytochrome c (R00029, EC 1.8.2.2). Catalysed by thiosulfate dehydrogenase: A0257_02435.
Thiosulfate => Sulfate. Thiosulfate + 5 H2O + 8 Ferricytochrome c <=> 2 Sulfate + 8 Ferrocytochrome c + 10 H+ (R10151). Catalysed by S-sulfosulfanyl-L-cysteine sulfohydrolase: A0257_02485.
Hydrogen sulfide => L-Cysteine. O-Acetyl-L-serine + Hydrogen sulfide <=> L-Cysteine + Acetate (R00897, EC 2.5.1.47). Catalysed by cysteine synthase: A0257_08895.

Other genes on the map
A0257_10425: hypothetical protein [K16937; EC 1.8.5.2]

Modules complete in this genome
Cysteine biosynthesis, serine => cysteine (M00021)
